AGORA2 Haemophilus influenzae F3047: Glycerophospholipid metabolism (part 2 of 2)
Organism: Haemophilus influenzae F3047
175 reactions and 16 genes.
Reactions are grouped by the subsystem they have in other AGORA2 strains.

90. isotetradecanoyl-phosphatidate cytidylyltransferase (DASYNI14), EC 2.7.7.41
   CTP + proton + 1,2-diisotetradecanoyl-sn-glycerol 3-phosphate (12-methyl-tridecanoyl, iso-C14) → CDP-1,2-diisotetradecanoylglycerol (12-methyl-tridecanoyl, iso-C14) + Diphosphate  (cytoplasm)
   Genes: HICON_RS01065

91. isotetradecanoyl-CDPdiacylglycerolsn-glycerol-3-phosphate 3-phosphatidyltransferase (PGSAI14), EC 2.7.8.5
   CDP-1,2-diisotetradecanoylglycerol (12-methyl-tridecanoyl, iso-C14) + Glycerol 3-phosphate → CMP + proton + Phosphatidylglycerophosphate (12-methyltridecanoyl, iso-C14)  (cytoplasm)
   Genes: HICON_RS05755

92. isotetradecanoyl-Phosphatidylglycerophosphate phosphohydrolase (PGPPI14), EC 3.1.3.27
   Water + Phosphatidylglycerophosphate (12-methyltridecanoyl, iso-C14) → Phosphatidylglycerol (12-methyltridecanoyl, iso-C14) + hydrogenphosphate  (cytoplasm)
   Genes: HICON_RS07215 or HICON_RS05335

93. isotetradecanoyl-CDPdiacylglycerol-serine O-phosphatidyltransferase (PSSAI14), EC 2.7.8.8
   CDP-1,2-diisotetradecanoylglycerol (12-methyl-tridecanoyl, iso-C14) + L-serine → CMP + proton + Phosphatidylserine (12-methyl-tridecanoyl, iso-C14)  (cytoplasm)
   Genes: HICON_RS03860

94. isotetradecanoyl-phosphatidylserine decarboxylase (PSDI14), EC 4.1.1.65
   proton + Phosphatidylserine (12-methyl-tridecanoyl, iso-C14) → Carbon dioxide + Phosphatidylethanolamine (12-methyl-tridecanoyl, iso-C14)  (cytoplasm)
   Genes: HICON_RS05575

95. isopentadecanoyl-glycerol-3-phosphate O-acyltransferase (G3PATI15), EC 2.3.1.15
   Glycerol 3-phosphate + proton + fa3coa,Iso-C15:0 CoA Isopentadecanoyl-CoA → 1-isopentadecanoyl-sn-glycerol 3-phosphate (13-methyl-tetradecanoyl, iso-C15) + Coenzyme A  (cytoplasm)
   Genes: HICON_RS01915 or (unknown gene and HICON_RS05015)

96. isopentadecanoyl-1-acylglycerol-3-phosphate O-acyltransferase (ACOAAGPATI15), EC 2.3.1.51
   1-isopentadecanoyl-sn-glycerol 3-phosphate (13-methyl-tetradecanoyl, iso-C15) + fa3coa,Iso-C15:0 CoA Isopentadecanoyl-CoA → Coenzyme A + proton + 1,2-diisopentadecanoyl-sn-glycerol 3-phosphate (13-methyl-tetradecanoyl, iso-C15)  (cytoplasm)
   Genes: HICON_RS01985

97. isopentadecanoyl-phosphatidate cytidylyltransferase (DASYNI15), EC 2.7.7.41
   CTP + proton + 1,2-diisopentadecanoyl-sn-glycerol 3-phosphate (13-methyl-tetradecanoyl, iso-C15) → CDP-1,2-diisopentadecanoylglycerol (13-methyl-tetradecanoyl, iso-C15) + Diphosphate  (cytoplasm)
   Genes: HICON_RS01065

98. isopentadecanoyl-CDPdiacylglycerolsn-glycerol-3-phosphate 3-phosphatidyltransferase (PGSAI15), EC 2.7.8.5
   CDP-1,2-diisopentadecanoylglycerol (13-methyl-tetradecanoyl, iso-C15) + Glycerol 3-phosphate → CMP + proton + Phosphatidylglycerophosphate (13-methyltetradecanoyl, iso-C15)  (cytoplasm)
   Genes: HICON_RS05755

99. isopentadecanoyl-Phosphatidylglycerophosphate phosphohydrolase (PGPPI15), EC 3.1.3.27
   Water + Phosphatidylglycerophosphate (13-methyltetradecanoyl, iso-C15) → Phosphatidylglycerol (13-methyltetradecanoyl, iso-C15) + hydrogenphosphate  (cytoplasm)
   Genes: HICON_RS07215 or HICON_RS05335

100. isopentadecanoyl-CDPdiacylglycerol-serine O-phosphatidyltransferase (PSSAI15), EC 2.7.8.8
   CDP-1,2-diisopentadecanoylglycerol (13-methyl-tetradecanoyl, iso-C15) + L-serine → CMP + proton + Phosphatidylserine (13-methyl-tetradecanoyl, iso-C15)  (cytoplasm)
   Genes: HICON_RS03860

101. isopentadecanoyl-phosphatidylserine decarboxylase (PSDI15), EC 4.1.1.65
   proton + Phosphatidylserine (13-methyl-tetradecanoyl, iso-C15) → Carbon dioxide + Phosphatidylethanolamine (13-methyl-tetradecanoyl, iso-C15)  (cytoplasm)
   Genes: HICON_RS05575

102. isohexadecanoyl-glycerol-3-phosphate O-acyltransferase (G3PATI16), EC 2.3.1.15
   Glycerol 3-phosphate + proton + fa6coa,Iso-C16:0 CoA Isohexadecanoyl-CoA → 1-isohexadecanoyl-sn-glycerol 3-phosphate (14-methyl-pentadecanoyl, iso-C16) + Coenzyme A  (cytoplasm)
   Genes: HICON_RS01915 or (unknown gene and HICON_RS05015)

103. isohexadecanoyl-1-acylglycerol-3-phosphate O-acyltransferase (ACOAAGPATI16), EC 2.3.1.51
   1-isohexadecanoyl-sn-glycerol 3-phosphate (14-methyl-pentadecanoyl, iso-C16) + fa6coa,Iso-C16:0 CoA Isohexadecanoyl-CoA → Coenzyme A + proton + 1,2-diisohexadecanoyl-sn-glycerol 3-phosphate (14-methyl-pentadecanoyl, iso-C16)  (cytoplasm)
   Genes: HICON_RS01985

104. isohexadecanoyl-phosphatidate cytidylyltransferase (DASYNI16), EC 2.7.7.41
   CTP + proton + 1,2-diisohexadecanoyl-sn-glycerol 3-phosphate (14-methyl-pentadecanoyl, iso-C16) → CDP-1,2-diisohexadecanoylglycerol (14-methyl-pentadecanoyl, iso-C16) + Diphosphate  (cytoplasm)
   Genes: HICON_RS01065

105. isohexadecanoyl-CDPdiacylglycerolsn-glycerol-3-phosphate 3-phosphatidyltransferase (PGSAI16), EC 2.7.8.5
   CDP-1,2-diisohexadecanoylglycerol (14-methyl-pentadecanoyl, iso-C16) + Glycerol 3-phosphate → CMP + proton + Phosphatidylglycerophosphate (14-methylpentadecanoyl, iso-C16)  (cytoplasm)
   Genes: HICON_RS05755

106. isohexadecanoyl-Phosphatidylglycerophosphate phosphohydrolase (PGPPI16), EC 3.1.3.27
   Water + Phosphatidylglycerophosphate (14-methylpentadecanoyl, iso-C16) → Phosphatidylglycerol (14-methylpentadecanoyl, iso-C16) + hydrogenphosphate  (cytoplasm)
   Genes: HICON_RS07215 or HICON_RS05335

107. isohexadecanoyl-CDPdiacylglycerol-serine O-phosphatidyltransferase (PSSAI16), EC 2.7.8.8
   CDP-1,2-diisohexadecanoylglycerol (14-methyl-pentadecanoyl, iso-C16) + L-serine → CMP + proton + Phosphatidylserine (14-methyl-pentadecanoyl, iso-C16)  (cytoplasm)
   Genes: HICON_RS03860

108. isohexadecanoyl-phosphatidylserine decarboxylase (PSDI16), EC 4.1.1.65
   proton + Phosphatidylserine (14-methyl-pentadecanoyl, iso-C16) → Carbon dioxide + Phosphatidylethanolamine (14-methyl-pentadecanoyl, iso-C16)  (cytoplasm)
   Genes: HICON_RS05575

109. isoheptadecanoyl-glycerol-3-phosphate O-acyltransferase (G3PATI17), EC 2.3.1.15
   Glycerol 3-phosphate + fa11coa, Iso-C17:0 CoA Isoheptadecanoyl-CoA → 1-isoheptadecanoyl-sn-glycerol 3-phosphate (15-methyl-hexadecanoyl, iso-C17) + Coenzyme A  (cytoplasm)
   Genes: HICON_RS01915 or (unknown gene and HICON_RS05015)

110. isoheptadecanoyl-1-acylglycerol-3-phosphate O-acyltransferase (ACOAAGPATI17), EC 2.3.1.51
   1-isoheptadecanoyl-sn-glycerol 3-phosphate (15-methyl-hexadecanoyl, iso-C17) + fa11coa, Iso-C17:0 CoA Isoheptadecanoyl-CoA → Coenzyme A + 1,2-diisoheptadecanoyl-sn-glycerol 3-phosphate (15-methyl-hexadecanoyl, iso-C17)  (cytoplasm)
   Genes: HICON_RS01985

111. isoheptadecanoyl-phosphatidate cytidylyltransferase (DASYNI17), EC 2.7.7.41
   CTP + proton + 1,2-diisoheptadecanoyl-sn-glycerol 3-phosphate (15-methyl-hexadecanoyl, iso-C17) → CDP-1,2-diisoheptadecanoylglycerol (15-methyl-hexadecanoyl, iso-C17) + Diphosphate  (cytoplasm)
   Genes: HICON_RS01065

112. isoheptadecanoyl-CDPdiacylglycerolsn-glycerol-3-phosphate 3-phosphatidyltransferase (PGSAI17), EC 2.7.8.5
   CDP-1,2-diisoheptadecanoylglycerol (15-methyl-hexadecanoyl, iso-C17) + Glycerol 3-phosphate → CMP + proton + Phosphatidylglycerophosphate (15-methyl-hexadecanoyl, iso-C17)  (cytoplasm)
   Genes: HICON_RS05755

113. isoheptadecanoyl-Phosphatidylglycerophosphate phosphohydrolase (PGPPI17), EC 3.1.3.27
   Water + Phosphatidylglycerophosphate (15-methyl-hexadecanoyl, iso-C17) → Phosphatidylglycerol (15-methyl-hexadecanoyl, iso-C17) + hydrogenphosphate  (cytoplasm)
   Genes: HICON_RS07215 or HICON_RS05335

114. isoheptadecanoyl-CDPdiacylglycerol-serine O-phosphatidyltransferase (PSSAI17), EC 2.7.8.8
   CDP-1,2-diisoheptadecanoylglycerol (15-methyl-hexadecanoyl, iso-C17) + L-serine → CMP + proton + Phosphatidylserine (15-methyl-hexadecanoyl, iso-C17)  (cytoplasm)
   Genes: HICON_RS03860

115. isoheptadecanoyl-phosphatidylserine decarboxylase (PSDI17), EC 4.1.1.65
   proton + Phosphatidylserine (15-methyl-hexadecanoyl, iso-C17) → Carbon dioxide + Phosphatidylethanolamine (15-methyl-hexadecanoyl, iso-C17)  (cytoplasm)
   Genes: HICON_RS05575

116. Glycerol-3-Phosphate Dehydrogenase (NAD) (G3PD1), EC 1.1.1.94
   Glycerol 3-phosphate + Nicotinamide adenine dinucleotide ⇌ Dihydroxyacetone phosphate + proton + Nicotinamide adenine dinucleotide - reduced  (cytoplasm)
   Genes: HICON_RS02160

117. glycerol-3-phosphate dehydrogenase (NADP) (G3PD2), EC 1.1.1.94
   Glycerol 3-phosphate + Nicotinamide adenine dinucleotide phosphate → Dihydroxyacetone phosphate + proton + Nicotinamide adenine dinucleotide phosphate - reduced  (cytoplasm)
   Genes: HICON_RS02160

118. glycerol-3-phosphate dehydrogenase (ubiquinone-8) (G3PD5), EC 1.1.99.5
   Glycerol 3-phosphate + Ubiquinone-8 → Dihydroxyacetone phosphate + Ubiquinol-8  (cytoplasm)
   Genes: HICON_RS02925 and HICON_RS02920

119. glycerol-3-phosphate dehydrogenase (menaquinone-8) (G3PD6), EC 1.1.99.5
   Glycerol 3-phosphate + Menaquinone 8 → Dihydroxyacetone phosphate + Menaquinol 8  (cytoplasm)
   Genes: HICON_RS02925 and HICON_RS02920

120. glycerol-3-phosphate dehydrogenase (demethylmenaquinone-8) (G3PD7), EC 1.1.99.5
   2-Demethylmenaquinone 8 + Glycerol 3-phosphate → 2-Demethylmenaquinol 8 + Dihydroxyacetone phosphate  (cytoplasm)
   Genes: HICON_RS02925 and HICON_RS02920

121. glycerol 3 phosphate dehydrogenase FAD irreversible (G3PD8i)
   Flavin adenine dinucleotide oxidized + Glycerol 3-phosphate → Dihydroxyacetone phosphate + Flavin adenine dinucleotide reduced  (cytoplasm)
   Genes: HICON_RS02925 or HICON_RS02920

122. Phosphatidylserine syntase (n-C18:0) (PSSA180), EC 2.7.8.8
   CDP-1,2-dioctadecanoylglycerol + L-serine → CMP + proton + phosphatidylserine (dioctadecanoyl, n-C18:0)  (cytoplasm)
   Genes: HICON_RS03860

123. Phosphatidylserine decarboxylase (n-C18:0) (PSD180), EC 4.1.1.65
   proton + phosphatidylserine (dioctadecanoyl, n-C18:0) → Carbon dioxide + phosphatidylethanolamine (dioctadecanoyl, n-C18:0)  (cytoplasm)
   Genes: HICON_RS05575

124. 6-carboxyhexanoate-CoA ligase (CHCOAL), EC 6.2.1.14
   ATP + Coenzyme A + Pimelate → AMP + Pimeloyl-CoA + Diphosphate  (cytoplasm)

125. diacylglycerol kinase (n-C12:0) (DAGK120), EC 2.7.1.107
   1,2-Diacyl-sn-glycerol (didodecanoyl, n-C12:0) + ATP → ADP + proton + 1,2-didodecanoyl-sn-glycerol 3-phosphate  (cytoplasm)
   Genes: HICON_RS04635

126. diacylglycerol kinase (n-C14:0) (DAGK140), EC 2.7.1.107
   1,2-Diacyl-sn-glycerol (ditetradecanoyl, n-C14:0) + ATP → ADP + proton + 1,2-ditetradecanoyl-sn-glycerol 3-phosphate  (cytoplasm)
   Genes: HICON_RS04635

127. diacylglycerol kinase (n-C14:1) (DAGK141), EC 2.7.1.107
   1,2-Diacyl-sn-glycerol (ditetradec-7-enoyl, n-C14:1) + ATP → ADP + proton + 1,2-ditetradec-7-enoyl-sn-glycerol 3-phosphate  (cytoplasm)
   Genes: HICON_RS04635

128. diacylglycerol kinase (n-C16:0) (DAGK160), EC 2.7.1.107
   1,2-Diacyl-sn-glycerol (dihexadecanoyl, n-C16:0) + ATP → ADP + proton + 1,2-dihexadecanoyl-sn-glycerol 3-phosphate  (cytoplasm)
   Genes: HICON_RS04635

129. diacylglycerol kinase (n-C16:1) (DAGK161), EC 2.7.1.107
   1,2-Diacyl-sn-glycerol (dihexadec-9-enoyl, n-C16:1) + ATP → ADP + proton + 1,2-dihexadec-9-enoyl-sn-glycerol 3-phosphate  (cytoplasm)
   Genes: HICON_RS04635

130. diacylglycerol kinase (n-C18:0) (DAGK180), EC 2.7.1.107
   1,2-Diacyl-sn-glycerol (dioctadecanoyl, n-C18:0) + ATP → ADP + proton + 1,2-dioctadecanoyl-sn-glycerol 3-phosphate  (cytoplasm)
   Genes: HICON_RS04635

131. diacylglycerol kinase (n-C18:1) (DAGK181), EC 2.7.1.107
   1,2-Diacyl-sn-glycerol (dioctadec-11-enoyl, n-C18:1) + ATP → ADP + proton + 1,2-dioctadec-11-enoyl-sn-glycerol 3-phosphate  (cytoplasm)
   Genes: HICON_RS04635

132. Glycerophosphodiester Phosphodiesterase (Glycerophosphocholine) (GPDDA1), EC 3.1.4.2, 3.1.4.46
   sn-Glycero-3-phosphocholine + Water → Choline + Glycerol 3-phosphate + proton  (cytoplasm)
   Genes: HICON_RS02910

133. anteisoheptadecanoyl-Diacylglycerol kinase (IAHDGK), EC 2.7.1.107
   1,2-Dianteisoheptadecanoyl-sn-glycerol + ATP → ADP + proton + 1,2-dianteisoheptadecanoyl-sn-glycerol 3-phosphate (14-methyl-hexadecanoyl, anteiso-C17)  (cytoplasm)
   Genes: HICON_RS04635

134. anteisopentadecanoyl-Diacylglycerol kinase (IAPDGK), EC 2.7.1.107
   1,2-Dianteisopentadecanoyl-sn-glycerol + ATP → ADP + proton + 1,2-dianteisopentadecanoyl-sn-glycerol 3-phosphate (12-methyl-tetradecanoyl, anteiso-C15)  (cytoplasm)
   Genes: HICON_RS04635

135. isoheptadecanoyl-Diacylglycerol kinase (IHDGK), EC 2.7.1.107
   1,2-Diisoheptadecanoyl-sn-glycerol + ATP → ADP + proton + 1,2-diisoheptadecanoyl-sn-glycerol 3-phosphate (15-methyl-hexadecanoyl, iso-C17)  (cytoplasm)
   Genes: HICON_RS04635

136. isohexadecanoyl-Diacylglycerol kinase (IHXDGK), EC 2.7.1.107
   1,2-Diisohexadecanoyl-sn-glycerol + ATP → ADP + proton + 1,2-diisohexadecanoyl-sn-glycerol 3-phosphate (14-methyl-pentadecanoyl, iso-C16)  (cytoplasm)
   Genes: HICON_RS04635

137. isopentadecanoyl-Diacylglycerol kinase (IPDGK), EC 2.7.1.107
   1,2-Diisopentadecanoyl-sn-glycerol + ATP → ADP + proton + 1,2-diisopentadecanoyl-sn-glycerol 3-phosphate (13-methyl-tetradecanoyl, iso-C15)  (cytoplasm)
   Genes: HICON_RS04635

138. isotetradecanoyl-Diacylglycerol kinase (ITDGK), EC 2.7.1.107
   1,2-Diisotetradecanoyl-sn-glycerol + ATP → ADP + proton + 1,2-diisotetradecanoyl-sn-glycerol 3-phosphate (12-methyl-tridecanoyl, iso-C14)  (cytoplasm)
   Genes: HICON_RS04635

139. Lysophospholipase L1 (2-acylglycerophosphoethanolamine, n-C12:0) (LPLIPAL1E120), EC 3.1.1.5
   1-Acyl-sn-glycero-3-phosphoethanolamine (n-C12:0) + Water → laurate + sn-Glycero-3-phosphoethanolamine + proton  (cytoplasm)
   Genes: HICON_RS02595

140. Glycerophosphodiester phosphodiesterase (Glycerophosphoethanolamine) (GPDDA2), EC 3.1.4.46
   sn-Glycero-3-phosphoethanolamine + Water → Ethanolamine + Glycerol 3-phosphate + proton  (cytoplasm)
   Genes: HICON_RS02910

141. Lysophospholipase L1 (2-acylglycerophosphoethanolamine, n-C14:0) (LPLIPAL1E140), EC 3.1.1.5
   1-Acyl-sn-glycero-3-phosphoethanolamine (n-C14:0) + Water → sn-Glycero-3-phosphoethanolamine + proton + tetradecanoate (n-C14:0)  (cytoplasm)
   Genes: HICON_RS02595

142. Lysophospholipase L1 (2-acylglycerophosphoethanolamine, n-C14:1) (LPLIPAL1E141), EC 3.1.1.5
   1-Acyl-sn-glycero-3-phosphoethanolamine (n-C14:1) + Water → sn-Glycero-3-phosphoethanolamine + proton + tetradecenoate (n-C14:1)  (cytoplasm)
   Genes: HICON_RS02595

143. Lysophospholipase L1 (2-acylglycerophosphoethanolamine, n-C16:0) (LPLIPAL1E160), EC 3.1.1.5
   1-Acyl-sn-glycero-3-phosphoethanolamine (n-C16:0) + Water → sn-Glycero-3-phosphoethanolamine + proton + Hexadecanoate (n-C16:0)  (cytoplasm)
   Genes: HICON_RS02595

144. Lysophospholipase L1 (2-acylglycerophosphoethanolamine, n-C16:1) (LPLIPAL1E161), EC 3.1.1.5
   1-Acyl-sn-glycero-3-phosphoethanolamine (n-C16:1) + Water → sn-Glycero-3-phosphoethanolamine + proton + Hexadecenoate (n-C16:1)  (cytoplasm)
   Genes: HICON_RS02595

145. Lysophospholipase L1 (2-acylglycerophosphoethanolamine, n-C18:0) (LPLIPAL1E180), EC 3.1.1.5
   1-Acyl-sn-glycero-3-phosphoethanolamine (n-C18:0) + Water → sn-Glycero-3-phosphoethanolamine + proton + octadecanoate (n-C18:0)  (cytoplasm)
   Genes: HICON_RS02595

146. Lysophospholipase L1 (2-acylglycerophosphoethanolamine, n-C18:1) (LPLIPAL1E181), EC 3.1.1.5
   1-Acyl-sn-glycero-3-phosphoethanolamine (n-C18:1) + Water → sn-Glycero-3-phosphoethanolamine + proton + octadecenoate (n-C18:1)  (cytoplasm)
   Genes: HICON_RS02595

147. Lysophospholipase L1 (2-acylglycerophosphoglycerol, n-C12:0) (LPLIPAL1G120), EC 3.1.1.5
   1-Acyl-sn-glycero-3-phosphoglycerol (n-C12:0) + Water → laurate + Glycerophosphoglycerol + proton  (cytoplasm)
   Genes: HICON_RS02595

148. Glycerophosphodiester phosphodiesterase (Glycerophosphoglycerol) (GPDDA4), EC 3.1.4.46
   Glycerophosphoglycerol + Water → Glycerol 3-phosphate + Glycerol + proton  (cytoplasm)
   Genes: HICON_RS02910

149. Lysophospholipase L1 (2-acylglycerophosphoglycerol, n-C14:0) (LPLIPAL1G140), EC 3.1.1.5
   1-Acyl-sn-glycero-3-phosphoglycerol (n-C14:0) + Water → Glycerophosphoglycerol + proton + tetradecanoate (n-C14:0)  (cytoplasm)
   Genes: HICON_RS02595

150. Lysophospholipase L1 (2-acylglycerophosphoglycerol, n-C14:1) (LPLIPAL1G141), EC 3.1.1.5
   1-Acyl-sn-glycero-3-phosphoglycerol (n-C14:1) + Water → Glycerophosphoglycerol + proton + tetradecenoate (n-C14:1)  (cytoplasm)
   Genes: HICON_RS02595

151. Lysophospholipase L1 (2-acylglycerophosphoglycerol, n-C16:0) (LPLIPAL1G160), EC 3.1.1.5
   1-Acyl-sn-glycero-3-phosphoglycerol (n-C16:0) + Water → Glycerophosphoglycerol + proton + Hexadecanoate (n-C16:0)  (cytoplasm)
   Genes: HICON_RS02595

152. Lysophospholipase L1 (2-acylglycerophosphoglycerol, n-C16:1) (LPLIPAL1G161), EC 3.1.1.5
   1-Acyl-sn-glycero-3-phosphoglycerol (n-C16:1) + Water → Glycerophosphoglycerol + proton + Hexadecenoate (n-C16:1)  (cytoplasm)
   Genes: HICON_RS02595

153. Lysophospholipase L1 (2-acylglycerophosphoglycerol, n-C18:0) (LPLIPAL1G180), EC 3.1.1.5
   1-Acyl-sn-glycero-3-phosphoglycerol (n-C18:0) + Water → Glycerophosphoglycerol + proton + octadecanoate (n-C18:0)  (cytoplasm)
   Genes: HICON_RS02595

154. Lysophospholipase L1 (2-acylglycerophosphoglycerol, n-C18:1) (LPLIPAL1G181), EC 3.1.1.5
   1-Acyl-sn-glycero-3-phosphoglycerol (n-C18:1) + Water → Glycerophosphoglycerol + proton + octadecenoate (n-C18:1)  (cytoplasm)
   Genes: HICON_RS02595

155. Lysophospholipase L2 (2-acylglycerophosphotidate, n-C12:0) (LPLIPAL2A120), EC 3.1.1.5
   2-dodecanoyl-sn-glycerol 3-phosphate + Water → laurate + Glycerol 3-phosphate + 2 proton  (cytoplasm)
   Genes: HICON_RS02595

156. Lysophospholipase L2 (2-acylglycerophosphotidate, n-C14:0) (LPLIPAL2A140), EC 3.1.1.5
   2-tetradecanoyl-sn-glycerol 3-phosphate + Water → Glycerol 3-phosphate + 2 proton + tetradecanoate (n-C14:0)  (cytoplasm)
   Genes: HICON_RS02595

157. Lysophospholipase L2 (2-acylglycerophosphotidate, n-C14:1) (LPLIPAL2A141), EC 3.1.1.5
   2-tetradec-7-enoyl-sn-glycerol 3-phosphate + Water → Glycerol 3-phosphate + 2 proton + tetradecenoate (n-C14:1)  (cytoplasm)
   Genes: HICON_RS02595

158. Lysophospholipase L2 (2-acylglycerophosphotidate, n-C16:0) (LPLIPAL2A160), EC 3.1.1.5
   2-hexadecanoyl-sn-glycerol 3-phosphate + Water → Glycerol 3-phosphate + 2 proton + Hexadecanoate (n-C16:0)  (cytoplasm)
   Genes: HICON_RS02595

159. Lysophospholipase L2 (2-acylglycerophosphotidate, n-C16:1) (LPLIPAL2A161), EC 3.1.1.5
   2-hexadec-9-enoyl-sn-glycerol 3-phosphate + Water → Glycerol 3-phosphate + 2 proton + Hexadecenoate (n-C16:1)  (cytoplasm)
   Genes: HICON_RS02595

160. Lysophospholipase L2 (2-acylglycerophosphotidate, n-C18:0) (LPLIPAL2A180), EC 3.1.1.5
   2-octadecanoyl-sn-glycerol 3-phosphate + Water → Glycerol 3-phosphate + 2 proton + octadecanoate (n-C18:0)  (cytoplasm)
   Genes: HICON_RS02595

161. Lysophospholipase L2 (2-acylglycerophosphotidate, n-C18:1) (LPLIPAL2A181), EC 3.1.1.5
   2-octadec-11-enoyl-sn-glycerol 3-phosphate + Water → Glycerol 3-phosphate + 2 proton + octadecenoate (n-C18:1)  (cytoplasm)
   Genes: HICON_RS02595

162. Lysophospholipase L2 (2-acylglycerophosphoethanolamine, n-C12:0) (LPLIPAL2E120), EC 3.1.1.5
   2-Acyl-sn-glycero-3-phosphoethanolamine (n-C12:0) + Water → laurate + sn-Glycero-3-phosphoethanolamine + proton  (cytoplasm)
   Genes: HICON_RS02595

163. Lysophospholipase L2 (2-acylglycerophosphoethanolamine, n-C14:0) (LPLIPAL2E140), EC 3.1.1.5
   2-Acyl-sn-glycero-3-phosphoethanolamine (n-C14:0) + Water → sn-Glycero-3-phosphoethanolamine + proton + tetradecanoate (n-C14:0)  (cytoplasm)
   Genes: HICON_RS02595

164. Lysophospholipase L2 (2-acylglycerophosphoethanolamine, n-C14:1) (LPLIPAL2E141), EC 3.1.1.5
   2-Acyl-sn-glycero-3-phosphoethanolamine (n-C14:1) + Water → sn-Glycero-3-phosphoethanolamine + proton + tetradecenoate (n-C14:1)  (cytoplasm)
   Genes: HICON_RS02595

165. Lysophospholipase L2 (2-acylglycerophosphoethanolamine, n-C16:0) (LPLIPAL2E160), EC 3.1.1.5
   2-Acyl-sn-glycero-3-phosphoethanolamine (n-C16:0) + Water → sn-Glycero-3-phosphoethanolamine + proton + Hexadecanoate (n-C16:0)  (cytoplasm)
   Genes: HICON_RS02595

166. Lysophospholipase L2 (2-acylglycerophosphoethanolamine, n-C16:1) (LPLIPAL2E161), EC 3.1.1.5
   2-Acyl-sn-glycero-3-phosphoethanolamine (n-C16:1) + Water → sn-Glycero-3-phosphoethanolamine + proton + Hexadecenoate (n-C16:1)  (cytoplasm)
   Genes: HICON_RS02595

167. Lysophospholipase L2 (2-acylglycerophosphoethanolamine, n-C18:0) (LPLIPAL2E180), EC 3.1.1.5
   2-Acyl-sn-glycero-3-phosphoethanolamine (n-C18:0) + Water → sn-Glycero-3-phosphoethanolamine + proton + octadecanoate (n-C18:0)  (cytoplasm)
   Genes: HICON_RS02595

168. Lysophospholipase L2 (2-acylglycerophosphoethanolamine, n-C18:1) (LPLIPAL2E181), EC 3.1.1.5
   2-Acyl-sn-glycero-3-phosphoethanolamine (n-C18:1) + Water → sn-Glycero-3-phosphoethanolamine + proton + octadecenoate (n-C18:1)  (cytoplasm)
   Genes: HICON_RS02595

169. Lysophospholipase L2 (2-acylglycerophosphoglycerol, n-C12:0) (LPLIPAL2G120), EC 3.1.1.5
   2-Acyl-sn-glycero-3-phosphoglycerol (n-C12:0) + Water → laurate + Glycerophosphoglycerol + proton  (cytoplasm)
   Genes: HICON_RS02595

170. Lysophospholipase L2 (2-acylglycerophosphoglycerol, n-C14:0) (LPLIPAL2G140), EC 3.1.1.5
   2-Acyl-sn-glycero-3-phosphoglycerol (n-C14:0) + Water → Glycerophosphoglycerol + proton + tetradecanoate (n-C14:0)  (cytoplasm)
   Genes: HICON_RS02595

171. Lysophospholipase L2 (2-acylglycerophosphoglycerol, n-C14:1) (LPLIPAL2G141), EC 3.1.1.5
   2-Acyl-sn-glycero-3-phosphoglycerol (n-C14:1) + Water → Glycerophosphoglycerol + proton + tetradecenoate (n-C14:1)  (cytoplasm)
   Genes: HICON_RS02595

172. Lysophospholipase L2 (2-acylglycerophosphoglycerol, n-C16:0) (LPLIPAL2G160), EC 3.1.1.5
   2-Acyl-sn-glycero-3-phosphoglycerol (n-C16:0) + Water → Glycerophosphoglycerol + proton + Hexadecanoate (n-C16:0)  (cytoplasm)
   Genes: HICON_RS02595

173. Lysophospholipase L2 (2-acylglycerophosphoglycerol, n-C16:1) (LPLIPAL2G161), EC 3.1.1.5
   2-Acyl-sn-glycero-3-phosphoglycerol (n-C16:1) + Water → Glycerophosphoglycerol + proton + Hexadecenoate (n-C16:1)  (cytoplasm)
   Genes: HICON_RS02595

174. Lysophospholipase L2 (2-acylglycerophosphoglycerol, n-C18:0) (LPLIPAL2G180), EC 3.1.1.5
   2-Acyl-sn-glycero-3-phosphoglycerol (n-C18:0) + Water → Glycerophosphoglycerol + proton + octadecanoate (n-C18:0)  (cytoplasm)
   Genes: HICON_RS02595

175. Lysophospholipase L2 (2-acylglycerophosphoglycerol, n-C18:1) (LPLIPAL2G181), EC 3.1.1.5
   2-Acyl-sn-glycero-3-phosphoglycerol (n-C18:1) + Water → Glycerophosphoglycerol + proton + octadecenoate (n-C18:1)  (cytoplasm)
   Genes: HICON_RS02595